Path2Models BMID000000140444: Reactions with no subsystem (part 2 of 4)
Organism: Haloterrigena turkmenica (strain ATCC 51198 / DSM 5511 / NCIMB 13204 / VKM B-1734)
501 reactions and 554 genes.

- H2O + nicotinamide + ADP ribose 1'',2''-cyclic phosphate + an uncharged tRNA ⇌ NAD(+) + a 2'-phospho-[ligated tRNA] in the intracellular. MNXR19554_i (EC 2.7.1.160), no gene assigned.
- diphosphate(3-) + AMP + a 2'-phospho-[ligated tRNA] ⇌ a 5' half-tRNA molecule with a 2',3' cyclic phosphate on its 3' end + ATP + a 3' half-tRNA molecule with a hydroxyl on its 5' end in the intracellular. MNXR21892_i (EC 6.5.1.-), no gene assigned.
- a polycistronic tRNA precursor ⇌ a 5' half-tRNA molecule with a 2',3' cyclic phosphate on its 3' end + a tRNA intron + a 3' half-tRNA molecule with a hydroxyl on its 5' end in the intracellular. MNXR19678_i (EC 3.1.27.9), encoded by MetaCyc_GH7B_3679_MONOMER.
- a 3' half-tRNA molecule with a hydroxyl on its 5' end ⇌ a ligated tRNA in the intracellular. MNXR24190_i (EC 6.5.1.-), encoded by MetaCyc_GH7B_231_MONOMER.
- DNA + NAD(+) + (deoxynucleotides)(m) ⇌ AMP + beta-nicotinamide D-ribonucleotide + (deoxynucleotides)(m) in the intracellular. MNXR61938_i (EC 6.5.1.2), encoded by MetaCyc_GH7B_3709_MONOMER.
- H(+) + NADH(2-) + 3,24-dioxocholest-4-en-26-oyl-CoA ⇌ NAD(+) + 24-hydroxy-3-oxocholest-4-en-26-oyl-CoA in the intracellular. MNXR22320_i (EC 1.1.1.35), encoded by MetaCyc_GH7B_3862_MONOMER or MetaCyc_GH7B_939_MONOMER or MetaCyc_GH7B_2388_MONOMER or MetaCyc_GH7B_2957_MONOMER or MetaCyc_GH7B_4256_MONOMER or MetaCyc_GH7B_522_MONOMER.
- H(+) + NADH(2-) + 3-oxo-fatty acyl-CoA(4-) ⇌ a (3S)-3-hydroxyacyl-CoA + NAD(+) in the intracellular. MNXR61444_i (EC 1.1.1.211, 1.1.1.35), encoded by MetaCyc_GH7B_3862_MONOMER or MetaCyc_GH7B_939_MONOMER or MetaCyc_GH7B_2388_MONOMER or MetaCyc_GH7B_2957_MONOMER or MetaCyc_GH7B_4256_MONOMER or MetaCyc_GH7B_522_MONOMER.
- H2O + a trans-2-enoyl-CoA ⇌ a (3S)-3-hydroxyacyl-CoA in the intracellular. MNXR20333_i (EC 4.2.1.17, 4.2.1.74), encoded by MetaCyc_GH7B_5168_MONOMER or MetaCyc_GH7B_3852_MONOMER or MetaCyc_GH7B_3868_MONOMER or MetaCyc_GH7B_4228_MONOMER or MetaCyc_GH7B_4234_MONOMER or MetaCyc_GH7B_4251_MONOMER or MetaCyc_GH7B_4252_MONOMER or MetaCyc_GH7B_4255_MONOMER or MetaCyc_GH7B_486_MONOMER or MetaCyc_GH7B_1334_MONOMER or MetaCyc_GH7B_1640_MONOMER or MetaCyc_GH7B_1688_MONOMER or MetaCyc_GH7B_2389_MONOMER.
- H(+) + NADH(2-) + 3-[(3aS,4S,5R,7aS)-5-hydroxy-7a-methyl-1-oxo-octahydro-1H-inden-4-yl]-3-oxopropanoyl-CoA ⇌ NAD(+) + 3-[(3aS,4S,5R,7aS)-5-hydroxy-7a-methyl-1-oxo-octahydro-1H-inden-4-yl]-3-hydroxypropanoyl-CoA in the intracellular. MNXR22345_i (EC 1.1.1.35), encoded by MetaCyc_GH7B_3862_MONOMER or MetaCyc_GH7B_939_MONOMER or MetaCyc_GH7B_2388_MONOMER or MetaCyc_GH7B_2957_MONOMER or MetaCyc_GH7B_4256_MONOMER or MetaCyc_GH7B_522_MONOMER.
- H(+) + NADH(2-) + 3-oxodecanoyl-CoA ⇌ (S)-3-hydroxydecanoyl-CoA + NAD(+) in the intracellular. MNXR62610_i (EC 1.1.1.35), encoded by MetaCyc_GH7B_3862_MONOMER or MetaCyc_GH7B_939_MONOMER or MetaCyc_GH7B_2388_MONOMER or MetaCyc_GH7B_2957_MONOMER.
- H(+) + NADH(2-) + 3-oxohexanoyl-CoA ⇌ (S)-3-hydroxyhexanoyl-CoA + NAD(+) in the intracellular. MNXR62629_i (EC 1.1.1.35), encoded by MetaCyc_GH7B_3862_MONOMER or MetaCyc_GH7B_939_MONOMER or MetaCyc_GH7B_2388_MONOMER or MetaCyc_GH7B_2957_MONOMER.
- H(+) + NADH(2-) + 4-hydroxybenzoyl-acetyl-CoA ⇌ 3-(4-hydroxyphenyl)-3-hydroxy-propionyl-CoA + NAD(+) in the intracellular. MNXR21331_i (EC 1.1.1.35), encoded by MetaCyc_GH7B_3862_MONOMER or MetaCyc_GH7B_939_MONOMER or MetaCyc_GH7B_2388_MONOMER or MetaCyc_GH7B_2957_MONOMER or MetaCyc_GH7B_4256_MONOMER or MetaCyc_GH7B_522_MONOMER.
- H2O + 4-coumaroyl-CoA ⇌ 3-(4-hydroxyphenyl)-3-hydroxy-propionyl-CoA in the intracellular. MNXR21330_i (EC 4.2.1.17), encoded by MetaCyc_GH7B_5168_MONOMER or MetaCyc_GH7B_3852_MONOMER or MetaCyc_GH7B_3868_MONOMER or MetaCyc_GH7B_4228_MONOMER or MetaCyc_GH7B_4234_MONOMER or MetaCyc_GH7B_4251_MONOMER or MetaCyc_GH7B_4252_MONOMER or MetaCyc_GH7B_4255_MONOMER or MetaCyc_GH7B_486_MONOMER or MetaCyc_GH7B_1334_MONOMER or MetaCyc_GH7B_1640_MONOMER or MetaCyc_GH7B_1688_MONOMER or MetaCyc_GH7B_2389_MONOMER.
- H(+) + NADH(2-) + acetoacetyl-CoA ⇌ (S)-3-hydroxybutanoyl-CoA(4-) + NAD(+) in the intracellular. MNXR62429_i (EC 1.1.1.35), encoded by MetaCyc_GH7B_3862_MONOMER or MetaCyc_GH7B_939_MONOMER or MetaCyc_GH7B_2388_MONOMER or MetaCyc_GH7B_2957_MONOMER.
- H(+) + NADPH + acetoacetyl-CoA ⇌ (S)-3-hydroxybutanoyl-CoA(4-) + NADP(+) in the intracellular. MNXR61626_i (EC 1.1.1.157), encoded by MetaCyc_GH7B_3855_MONOMER or MetaCyc_GH7B_4436_MONOMER or MetaCyc_GH7B_1195_MONOMER.
- H(+) + 2 Farnesyl diphosphate + NADPH ⇌ 2 diphosphate(3-) + squalene + NADP(+) in the intracellular. squalene synthase (EC 2.5.1.21), encoded by HTUR_RS05805 [Htur_1173] or MetaCyc_GH7B_1199_MONOMER. KEGG R06223.
- H(+) + (S)-2-hydroxy-2-ethyl-3-oxobutanoate + NADPH ⇌ (2R,3R)-2,3-dihydroxy-3-methylpentanoate + NADP(+) in the intracellular. MNXR3146_i (EC 1.1.1.86), encoded by MetaCyc_GH7B_2820_MONOMER.
- H(+) + NADPH + precorrin-6A ⇌ NADP(+) + precorrin-6B in the intracellular. MNXR32099_i (EC 1.3.1.54), no gene assigned.
- H(+) + cobalt-precorrin-6A + NADPH ⇌ cobalt-precorrin-6B + NADP(+) in the intracellular. MNXR1262_i, no gene assigned.
- H(+) + S-adenosyl-L-homocysteine + cobalt-precorrin-7 ⇌ S-adenosyl-L-methionine + cobalt-precorrin-6B in the intracellular. MNXR17541_i (EC 2.1.1.-), no gene assigned.
- 2 H(+) + S-adenosyl-L-homocysteine + cobalt-precorrin-6A ⇌ S-adenosyl-L-methionine + cobalt-precorrin-5B in the intracellular. MNXR9218_i (EC 2.1.1.195), no gene assigned.
- H2O + cobalt-precorrin-5A ⇌ H(+) + cobalt-precorrin-5B + acetaldehyde in the intracellular. MNXR9226_i (EC 3.7.1.12), encoded by MetaCyc_GH7B_1015_MONOMER.
- nitroethane + dioxygen ⇌ nitrite + acetaldehyde + MNXM9214_i in the intracellular. MNXR19333_i (EC 1.13.12.16), encoded by MetaCyc_GH7B_2498_MONOMER.
- 2 H2O + acetaldehyde ⇌ hydrogen peroxide + ethanol in the intracellular. MNXR1047_i (EC 1.11.1.6), encoded by MetaCyc_GH7B_948_MONOMER or MetaCyc_GH7B_2718_MONOMER or MetaCyc_GH7B_1750_MONOMER or MetaCyc_GH7B_1912_MONOMER.
- H2O + nitric oxide + ferricytochrome c ⇌ 2 H(+) + nitrite + a reduced c-type cytochrome in the intracellular. MNXR62051_i (EC 1.7.2.1), encoded by MetaCyc_GH7B_3145_MONOMER.
- H2O + 2 ferricytochrome c + dinitrogen oxide ⇌ 2 H(+) + 2 a reduced c-type cytochrome + 2 nitric oxide in the intracellular. MNXR62050_i (EC 1.7.2.5), encoded by MetaCyc_GH7B_182_MONOMER or MetaCyc_GH7B_893_MONOMER.
- 2 H(+) + 2 a reduced c-type cytochrome + pyruvate ⇌ 2 ferricytochrome c + (R)-lactate in the intracellular. MNXR61920_i (EC 1.1.2.4), encoded by MetaCyc_GH7B_3792_MONOMER or MetaCyc_GH7B_2011_MONOMER.
- 2 H2O + 4 ferricytochrome c ⇌ 4 a reduced c-type cytochrome + dioxygen in the intracellular. MNXR61914_i (EC 1.9.3.1), encoded by MetaCyc_GH7B_474_MONOMER or MetaCyc_GH7B_475_MONOMER or MetaCyc_GH7B_1909_MONOMER or MetaCyc_GH7B_2290_MONOMER or MetaCyc_GH7B_2291_MONOMER or MetaCyc_GH7B_3163_MONOMER or MetaCyc_GH7B_1910_MONOMER or MetaCyc_GH7B_1915_MONOMER.
- 3 H(+) + a reduced c-type cytochrome + nitric oxide ⇌ ferricytochrome c + hydroxylamine in the intracellular. MNXR63083_i (EC 1.7.2.-), no gene assigned.
- H2O + 2 ferricytochrome c + dinitrogen ⇌ 2 H(+) + 2 a reduced c-type cytochrome + dinitrogen oxide in the intracellular. MNXR62554_i (EC 1.7.2.4), no gene assigned.
- pyruvate + hydroxylamine ⇌ H2O + pyruvate oxime in the intracellular. MNXR22557_i, no gene assigned.
- dioxygen + Cl(-) ⇌ chlorite in the intracellular. chloride:oxygen oxidoreductase (EC 1.13.11.49), encoded by MetaCyc_GH7B_3533_MONOMER. KEGG R05721.
- H2O + dioxygen + an alkylamine ⇌ H(+) + NH4(+) + hydrogen peroxide + aldehyde in the intracellular. RCH2NH2:oxygen oxidoreductase(deaminating)(flavin-containing) (EC 1.4.3.10, 1.4.3.12, 1.4.3.21, 1.4.3.22, 1.4.3.4, 1.4.3.5, 1.4.3.8), encoded by MetaCyc_GH7B_5172_MONOMER or MetaCyc_GH7B_1339_MONOMER or MetaCyc_GH7B_3367_MONOMER. KEGG R01853, R06133.
- 3 H(+) + 2 reduced ferredoxin + fatty acid anion ⇌ 2 oxidized ferredoxin + H2O + aldehyde in the intracellular. aldehyde:ferredoxin oxidoreductase (EC 1.2.7.5), encoded by MetaCyc_GH7B_4783_MONOMER or MetaCyc_GH7B_4807_MONOMER or MetaCyc_GH7B_3898_MONOMER or MetaCyc_GH7B_4132_MONOMER or MetaCyc_GH7B_391_MONOMER or MetaCyc_GH7B_683_MONOMER or MetaCyc_GH7B_706_MONOMER or MetaCyc_GH7B_2406_MONOMER. KEGG R07158.
- H2O + aldehyde + NADP(+) ⇌ 2 H(+) + NADPH + fatty acid anion in the intracellular. aldehyde:NADP+ oxidoreductase (EC 1.2.1.4, 1.2.1.5), encoded by MetaCyc_GH7B_4496_MONOMER or MetaCyc_GH7B_4547_MONOMER or MetaCyc_GH7B_4798_MONOMER or MetaCyc_GH7B_4828_MONOMER or MetaCyc_GH7B_3887_MONOMER or MetaCyc_GH7B_4077_MONOMER or MetaCyc_GH7B_4122_MONOMER or MetaCyc_GH7B_4261_MONOMER or MetaCyc_GH7B_4274_MONOMER or MetaCyc_GH7B_360_MONOMER or MetaCyc_GH7B_516_MONOMER or MetaCyc_GH7B_544_MONOMER or MetaCyc_GH7B_1185_MONOMER or MetaCyc_GH7B_1226_MONOMER or MetaCyc_GH7B_1659_MONOMER. KEGG R00634.
- H(+) + fatty acid anion + phosphate ⇌ acyl monophosphate + H2O in the intracellular. Acyl phosphate phosphohydrolase (EC 3.6.1.7), encoded by MetaCyc_GH7B_2493_MONOMER. KEGG R00539.
- H(+) + fatty acid anion + a primary alcohol ⇌ carboxylic ester + H2O in the intracellular. Carboxylic-ester hydrolase (EC 3.1.1.1), encoded by MetaCyc_GH7B_275_MONOMER or MetaCyc_GH7B_467_MONOMER. KEGG R00630.
- H2O + N-acyl-L-aspartic acid ⇌ L-aspartate(1-) + fatty acid anion in the intracellular. N-Acyl-L-aspartate amidohydrolase (EC 3.5.1.15), encoded by MetaCyc_GH7B_4768_MONOMER or MetaCyc_GH7B_534_MONOMER or MetaCyc_GH7B_953_MONOMER or MetaCyc_GH7B_1158_MONOMER or MetaCyc_GH7B_2346_MONOMER or MetaCyc_GH7B_3226_MONOMER. KEGG R00546.
- H2O + monocarboxylic acid amide ⇌ H(+) + NH4(+) + fatty acid anion in the intracellular. Monocarboxylic acid amide amidohydrolase (EC 3.5.1.4), encoded by MetaCyc_GH7B_4419_MONOMER. KEGG R03909.
- H2O + fatty aldehyde + NAD(+) ⇌ H(+) + NADH(2-) + fatty acid anion in the intracellular. MNXR63220_i (EC 1.2.1.3), encoded by MetaCyc_GH7B_4126_MONOMER.
- H2O + N-acyl-D-glutamates(2-) ⇌ D-glutamate + fatty acid anion in the intracellular. N-Acyl-D-glutamate amidohydrolase (EC 3.5.1.82), encoded by MetaCyc_GH7B_4012_MONOMER. KEGG R01581.
- H(+) + NADH(2-) + 3,22-dioxochol-4-en-24-oyl-CoA ⇌ NAD(+) + 22-hydroxy-3-oxochol-4-en-24-oyl-CoA in the intracellular. MNXR22324_i (EC 1.1.1.35), encoded by MetaCyc_GH7B_3862_MONOMER or MetaCyc_GH7B_939_MONOMER or MetaCyc_GH7B_2388_MONOMER or MetaCyc_GH7B_2957_MONOMER or MetaCyc_GH7B_4256_MONOMER or MetaCyc_GH7B_522_MONOMER.
- H(+) + NADH(2-) + an [eIF5A-precursor]-N-(4-aminobutylidene)-lysine ⇌ an [eIF5A-precursor]-deoxyhypusine + NAD(+) in the intracellular. [eIF5A-precursor]-deoxyhypusine:NAD+ oxidoreductase (EC 2.5.1.46), encoded by MetaCyc_GH7B_3167_MONOMER. KEGG R07478.
- H(+) + an [eIF5A-precursor]-deoxyhypusine + propane-1,3-diamine ⇌ spermidine(3+) + an [eIF5A-precursor]-lysine in the intracellular. MNXR19533_i (EC 2.5.1.46), encoded by MetaCyc_GH7B_3167_MONOMER.
- an [eIF5A-precursor]-lysine + a [protein]-N-(4-aminobutylidene)-lysine ⇌ a [protein]-L-lysine + an [eIF5A-precursor]-N-(4-aminobutylidene)-lysine in the intracellular. MNXR62977_i, encoded by MetaCyc_GH7B_3167_MONOMER.
- H(+) + propane-1,3-diamine + a [protein]-N-(4-aminobutylidene)-lysine ⇌ N-[(E)-4-ammoniobutylidene]propane-1,3-diaminium + a [protein]-L-lysine in the intracellular. MNXR62976_i, encoded by MetaCyc_GH7B_3167_MONOMER.
- H(+) + NADH(2-) + N-[(E)-4-ammoniobutylidene]propane-1,3-diaminium ⇌ spermidine(3+) + NAD(+) in the intracellular. spermidine:NAD+ oxidoreductase (EC 2.5.1.46), encoded by MetaCyc_GH7B_3167_MONOMER. KEGG R07477.
- 3 H(+) + 2 NADH(2-) + L-histidine zwitterion ⇌ L-histidinol(1+) + H2O + 2 NAD(+) in the intracellular. L-Histidinol:NAD+ oxidoreductase (EC 1.1.1.23), encoded by MetaCyc_GH7B_1900_MONOMER. KEGG R01158.
- H(+) + NADH(2-) + bicarbonate + propanoyl-CoA ⇌ CoA + H2O + NAD(+) + (S)-methylmalonate semialdehyde in the intracellular. MNXR62331_i (EC 1.2.1.27), no gene assigned.
- (R)-methylmalonate-semialdehyde ⇌ (S)-methylmalonate semialdehyde in the intracellular. RXN-14056, no gene assigned.
- H2O + NAD(+) + a primary alcohol ⇌ H(+) + NADH(2-) + alkyl hydroperoxide in the intracellular. MNXR62107_i (EC 1.8.1.-), encoded by MetaCyc_GH7B_2046_MONOMER.
- NADH(2-) + H2O ⇌ (6R)-6beta-hydroxy-1,4,5,6-tetrahydronicotinamide adenine dinucleotide in the intracellular. MNXR22349_i, no gene assigned.
- NADH(2-) + H2O ⇌ (6S)-6beta-hydroxy-1,4,5,6-tetrahydronicotinamide adenine dinucleotide in the intracellular. MNXR22348_i, no gene assigned.
- H2O + fluoroacetaldehyde + NAD(+) ⇌ 2 H(+) + NADH(2-) + fluoroacetate in the intracellular. fluoroacetaldehyde:NAD+ oxidoreductase (EC 1.2.1.69), no gene assigned. KEGG R07156.
- phytenal: C20H38O + NAD(+) + H2O ⇌ phytenate: C20H37O2 + NADH(2-) + 2 H(+) in the intracellular. RXN66-479, encoded by MetaCyc_GH7B_4126_MONOMER.
- H2O + fatty aldehyde + NAD(+) ⇌ 2 H(+) + NADH(2-) + a 2,3,4-saturated fatty acid in the intracellular. MNXR64144_i (EC 1.2.1.-), encoded by MetaCyc_GH7B_4126_MONOMER.
- H2O + NAD(+) + 3-dimethylsulfoniopropionaldehyde ⇌ 2 H(+) + NADH(2-) + S,S-dimethyl-beta-propiothetin in the intracellular. MNXR24001_i (EC 1.2.1.3), encoded by MetaCyc_GH7B_4126_MONOMER.
- H2O + D-glyceraldehyde 3-phosphate + NAD(+) ⇌ 2 H(+) + NADH(2-) + 3-phospho-D-glycerate in the intracellular. MNXR22555_i (EC 1.2.1.3), encoded by MetaCyc_GH7B_4126_MONOMER.
- 2 H(+) + NADH(2-) + (2-trans-6-trans)-farnesoate ⇌ (2E,6E)-farnesal + H2O + NAD(+) in the intracellular. MNXR62414_i (EC 1.2.1.3), encoded by MetaCyc_GH7B_4126_MONOMER.
- H2O + octanal + NAD(+) ⇌ 2 H(+) + NADH(2-) + octanoate in the intracellular. MNXR20704_i (EC 1.2.1.3), encoded by MetaCyc_GH7B_4496_MONOMER or MetaCyc_GH7B_4547_MONOMER or MetaCyc_GH7B_4798_MONOMER or MetaCyc_GH7B_4828_MONOMER or MetaCyc_GH7B_3887_MONOMER or MetaCyc_GH7B_4077_MONOMER or MetaCyc_GH7B_4122_MONOMER or MetaCyc_GH7B_4261_MONOMER or MetaCyc_GH7B_4274_MONOMER or MetaCyc_GH7B_360_MONOMER or MetaCyc_GH7B_516_MONOMER or MetaCyc_GH7B_544_MONOMER or MetaCyc_GH7B_1185_MONOMER or MetaCyc_GH7B_1226_MONOMER or MetaCyc_GH7B_1659_MONOMER or MetaCyc_GH7B_4126_MONOMER.
- H2O + fatty aldehyde + NAD(+) ⇌ 2 H(+) + NADH(2-) + a straight chain 2,3,4-saturated fatty acid in the intracellular. MNXR64148_i (EC 1.2.1.-), no gene assigned.
- H(+) + NADH(2-) + an oxidized electron acceptor ⇌ AH2 + NAD(+) in the intracellular. NADH:acceptor oxidoreductase (EC 1.6.99.3, 1.6.99.5), encoded by MetaCyc_GH7B_1138_MONOMER or MetaCyc_GH7B_1134_MONOMER or MetaCyc_GH7B_1139_MONOMER or MetaCyc_GH7B_1141_MONOMER. KEGG R00281.
- H(+) + 2-acetyllactate + an oxidized electron acceptor ⇌ CO(2) + butane-2,3-dione + AH2 in the intracellular. MNXR63289_i, no gene assigned.
- 2 H(+) + ascorbate + an oxidized electron acceptor ⇌ AH2 + Ascorbate radical in the intracellular. MNXR62255_i, no gene assigned.
- AH2 + benzoylsuccinyl-CoA ⇌ 2-carboxymethyl-3-hydroxyphenylpropionyl-CoA + an oxidized electron acceptor in the intracellular. MNXR63676_i, encoded by MetaCyc_GH7B_3862_MONOMER or MetaCyc_GH7B_939_MONOMER or MetaCyc_GH7B_2388_MONOMER or MetaCyc_GH7B_2957_MONOMER.
- H(+) + NADPH + an oxidized electron acceptor ⇌ AH2 + NADP(+) in the intracellular. NADPH:acceptor oxidoreductase (EC 1.6.99.1, 1.6.99.6), encoded by MetaCyc_GH7B_642_MONOMER. KEGG R00282.
- AH2 + 2-dehydro-D-gluconate ⇌ D-gluconate + an oxidized electron acceptor in the intracellular. D-Gluconate:acceptor 2-oxidoreductase (EC 1.1.99.3), encoded by MetaCyc_GH7B_1341_MONOMER. KEGG R01742.
- 2 H2O + an oxidized electron acceptor ⇌ hydrogen peroxide + AH2 in the intracellular. donor:hydrogen-peroxide oxidoreductase (EC 1.11.1.16, 1.11.1.21, 1.11.1.7), encoded by MetaCyc_GH7B_948_MONOMER or MetaCyc_GH7B_2718_MONOMER. KEGG R03532.
- a (1'-hydroxy-3',5'-dioxo-2'-(3''-oxobutanoyl)cyclohexyl)-3,5-dioxohexanethioate-[PKS-acp] + NADPH ⇌ a (1',5'-dihydroxy-3'-oxo-2'-(3''-oxobutanoyl)cyclohexyl)-3,5-dioxohexanethioate-[PKS-acp] + NADP(+) in the intracellular. MNXR24381_i (EC 1.3.1.-), encoded by MetaCyc_GH7B_4489_MONOMER or MetaCyc_GH7B_4049_MONOMER or MetaCyc_GH7B_4442_MONOMER or MetaCyc_GH7B_442_MONOMER or MetaCyc_GH7B_459_MONOMER or MetaCyc_GH7B_1208_MONOMER or MetaCyc_GH7B_1210_MONOMER or MetaCyc_GH7B_1578_MONOMER or MetaCyc_GH7B_2026_MONOMER or MetaCyc_GH7B_2078_MONOMER or MetaCyc_GH7B_2522_MONOMER or MetaCyc_GH7B_3339_MONOMER or MetaCyc_GH7B_3358_MONOMER.
- H(+) + oxalatosuccinate(3-) + NADPH ⇌ D-threo-isocitrate(3-) + NADP(+) in the intracellular. MNXR5632_i (EC 1.1.1.-, 1.1.1.42), encoded by MetaCyc_GH7B_566_MONOMER.
- H2O + cis-aconitate(3-) ⇌ D-threo-isocitrate(3-) in the intracellular. MNXR444_i (EC 4.2.1.3), encoded by MetaCyc_GH7B_3441_MONOMER.
- citrate ⇌ D-threo-isocitrate(3-) in the intracellular. RXN-14047, encoded by MetaCyc_GH7B_1710_MONOMER or MetaCyc_GH7B_3441_MONOMER.
- D-threo-isocitrate(3-) + NADP(+) ⇌ CO(2) + 2-oxoglutarate + NADPH in the intracellular. MNXR3069_i (EC 1.1.1.42), encoded by MetaCyc_GH7B_566_MONOMER.
- 3 H(+) + NH4(+) + 2 reduced ferredoxin + 2-oxoglutarate ⇌ 2 oxidized ferredoxin + H2O + L-glutamate in the intracellular. L-glutamate:ferredoxin oxidoreductase (deaminating) (EC 1.4.7.1), encoded by MetaCyc_GH7B_3256_MONOMER. KEGG R10086.
- H(+) + CO(2) + reduced ferredoxin ⇌ oxidized ferredoxin + H2O + carbon monoxide in the intracellular. MNXR57132_i (EC 1.2.7.4), no gene assigned.
- 3 H(+) + 5'-deoxyadenosine + formate + L-methionine zwitterion + 4-amino-2-methyl-5-phosphonatomethylpyrimidine(2-) + carbon monoxide ⇌ S-adenosyl-L-methionine + 5-amino-1-(5-phosphonato-D-ribosyl)imidazol-3-ium in the intracellular. MNXR57577_i (EC 4.1.99.17), encoded by MetaCyc_GH7B_1359_MONOMER.
- H(+) + S-adenosyl-L-homocysteine + cobalt-precorrin-3 ⇌ S-adenosyl-L-methionine + cobalt-precorrin-2 in the intracellular. MNXR37815_i (EC 2.1.1.151), encoded by MetaCyc_GH7B_1017_MONOMER.
- H(+) + biotin + 2 5'-deoxyadenosine + 2 L-methionine zwitterion + an unsulfurated sulfur acceptor ⇌ dethiobiotin(1-) + 2 S-adenosyl-L-methionine + S-sulfanyl-[acceptor] in the intracellular. MNXR49040_i (EC 2.8.1.6), encoded by MetaCyc_GH7B_1943_MONOMER.
- H(+) + S-adenosyl-L-homocysteine + a protein L-β-isoaspartate α-methyl ester ⇌ S-adenosyl-L-methionine + a [protein]-L-β-isoaspartate in the intracellular. MNXR19361_i (EC 2.1.1.77), encoded by MetaCyc_GH7B_348_MONOMER or MetaCyc_GH7B_349_MONOMER.
- precorrin-6B + S-adenosyl-L-methionine ⇌ precorrin-7: C44H52N4O14 + S-adenosyl-L-homocysteine + CO(2) + 3 H(+) in the intracellular. RXN-13824, encoded by MetaCyc_GH7B_1018_MONOMER or MetaCyc_GH7B_1025_MONOMER.
- precorrin-7: C44H52N4O14 + S-adenosyl-L-methionine ⇌ precorrin-8X(7-) + S-adenosyl-L-homocysteine + 2 H(+) in the intracellular. RXN-13826, no gene assigned.
- 2 H(+) + precorrin-4(8-) + S-adenosyl-L-homocysteine ⇌ S-adenosyl-L-methionine + precorrin-3B in the intracellular. MNXR36765_i (EC 2.1.1.131), encoded by MetaCyc_GH7B_1013_MONOMER.
- H(+) + S-adenosyl-L-homocysteine + menaquinol-8 ⇌ S-adenosyl-L-methionine + 2-demethylmenaquinol-8 in the intracellular. MNXR710_i (EC 2.1.1.163), encoded by MetaCyc_GH7B_843_MONOMER.
- H(+) + 1,4-dihydroxy-2-naphthoate + all-trans-Octaprenyl diphosphate ⇌ diphosphate(3-) + CO(2) + 2-demethylmenaquinol-8 in the intracellular. MNXR55224_i (EC 2.5.1.74), encoded by MetaCyc_GH7B_1807_MONOMER.
- H(+) + a decanoyl-[acp] + malonyl-CoA ⇌ CoA + CO(2) + a 3-oxo-dodecanoyl-[acp] in the intracellular. MNXR63795_i (EC 2.3.1.41), encoded by MetaCyc_GH7B_4201_MONOMER.
- CO(2) + a 3-oxo-dodecanoyl-[acp] + holo-[acyl-carrier protein] ⇌ a decanoyl-[acp] + a malonyl-[acp] in the intracellular. MNXR37883_i (EC 2.3.1.41), encoded by MetaCyc_GH7B_4201_MONOMER.
- a palmitoyl-[acp] + a malonyl-[acp] ⇌ a 3-oxo-stearoyl-[acp] + CO(2) + holo-[acyl-carrier protein] in the intracellular. RXN3O-1803, encoded by MetaCyc_GH7B_4201_MONOMER.
- H(+) + a palmitoyl-[acp] + malonyl-CoA ⇌ a 3-oxo-stearoyl-[acp] + CoA + CO(2) in the intracellular. MNXR63788_i (EC 2.3.1.41), encoded by MetaCyc_GH7B_4201_MONOMER.
- a cis-delta19-C38:1-[acp] + a malonyl-[acp] ⇌ a cis-delta21-3-oxo-C40:1-[acp] + CO(2) + holo-[acyl-carrier protein] in the intracellular. MNXR64018_i (EC 2.3.1.41), encoded by MetaCyc_GH7B_4201_MONOMER.
- CO(2) + an acetoacetyl-[acp] + holo-[acyl-carrier protein] ⇌ acetyl-[acyl-carrier protein] + a malonyl-[acp] in the intracellular. MNXR47463_i (EC 2.3.1.41), encoded by MetaCyc_GH7B_4193_MONOMER or MetaCyc_GH7B_4201_MONOMER.
- CO(2) + a 3-oxoacyl-[acp] + holo-[acyl-carrier protein] ⇌ a malonyl-[acp] + acyl-[acyl-carrier protein] in the intracellular. MNXR61508_i (EC 2.3.1.41), encoded by MetaCyc_GH7B_4201_MONOMER.
- CO(2) + a 3-oxo-decanoyl-[acp] + holo-[acyl-carrier protein] ⇌ an octanoyl-[acp] + a malonyl-[acp] in the intracellular. MNXR37882_i (EC 2.3.1.41), no gene assigned.
- H(+) + an octanoyl-[acp] + malonyl-CoA ⇌ CoA + CO(2) + a 3-oxo-decanoyl-[acp] in the intracellular. MNXR63794_i (EC 2.3.1.41), encoded by MetaCyc_GH7B_4201_MONOMER.
- CoA + CO(2) + a 3-oxo-behenoyl-[acp] ⇌ icosanoyl-CoA(4-) + a malonyl-[acp] in the intracellular. MNXR24531_i (EC 2.3.1.41), encoded by MetaCyc_GH7B_4201_MONOMER.
- CO(2) + a 3-oxo-octanoyl-[acp] + holo-[acyl-carrier protein] ⇌ a malonyl-[acp] + a hexanoyl-[acp] in the intracellular. MNXR37881_i (EC 2.3.1.41), no gene assigned.
- CO(2) + a 3-oxo-myristoyl-[acp] + holo-[acyl-carrier protein] ⇌ a dodecanoyl-[acp] + a malonyl-[acp] in the intracellular. MNXR37884_i (EC 2.3.1.41), no gene assigned.
- CO(2) + a 3-oxoacyl-[acp] + holo-[acyl-carrier protein] ⇌ a 2,3,4-saturated fatty acyl-[acp] + a malonyl-[acp] in the intracellular. MNXR36837_i (EC 2.3.1.41), encoded by MetaCyc_GH7B_4193_MONOMER.
- a cis-docos-3-enoyl-[acp] + a malonyl-[acp] ⇌ a cis-delta5-3-oxo-C24:1-[acp] + CO(2) + holo-[acyl-carrier protein] in the intracellular. MNXR64038_i (EC 2.3.1.41), no gene assigned.
- a cis-delta13-C32:1-[acp] + a malonyl-[acp] ⇌ a cis-delta15-3-oxo-C34:1-[acp] + CO(2) + holo-[acyl-carrier protein] in the intracellular. MNXR64047_i (EC 2.3.1.41), no gene assigned.
- a cis-delta11-C30:1-[acp] + a malonyl-[acp] ⇌ a cis-delta13-3-oxo-C32:1-[acp] + CO(2) + holo-[acyl-carrier protein] in the intracellular. MNXR64034_i (EC 2.3.1.41), no gene assigned.
- CO(2) + a 3-oxo-palmitoyl-[acp] + holo-[acyl-carrier protein] ⇌ a myristoyl-[acp] + a malonyl-[acp] in the intracellular. MNXR37885_i (EC 2.3.1.41), no gene assigned.
- H(+) + a myristoyl-[acp] + malonyl-CoA ⇌ CoA + CO(2) + a 3-oxo-palmitoyl-[acp] in the intracellular. MNXR63797_i (EC 2.3.1.41), encoded by MetaCyc_GH7B_4201_MONOMER.
- H(+) + a dodecanoyl-[acp] + malonyl-CoA ⇌ CoA + CO(2) + a 3-oxo-myristoyl-[acp] in the intracellular. MNXR63796_i (EC 2.3.1.41), encoded by MetaCyc_GH7B_4201_MONOMER.
- H(+) + a hexanoyl-[acp] + malonyl-CoA ⇌ CoA + CO(2) + a 3-oxo-octanoyl-[acp] in the intracellular. MNXR63793_i (EC 2.3.1.41), encoded by MetaCyc_GH7B_4201_MONOMER.
- a cis-delta5-C24:1-[acp] + a malonyl-[acp] ⇌ a cis-delta7-3-oxo-C26:1-[acp] + CO(2) + holo-[acyl-carrier protein] in the intracellular. MNXR64045_i (EC 2.3.1.41), no gene assigned.
- a cis-delta11-3-oxo-C30:1-[acp] + CO(2) + holo-[acyl-carrier protein] ⇌ a cis-delta9-C28:1-[acp] + a malonyl-[acp] in the intracellular. MNXR64020_i (EC 2.3.1.41), no gene assigned.
- a cis-delta17-C36:1-[acp] + a malonyl-[acp] ⇌ a cis-delta19-3-oxo-C38:1-[acp] + CO(2) + holo-[acyl-carrier protein] in the intracellular. MNXR64009_i (EC 2.3.1.41), no gene assigned.
- a 3-oxo-cis-Δ7-tetradecenoyl-[acp] + CO(2) + holo-[acyl-carrier protein] ⇌ a cis-Δ5-dodecenoyl-[acp] + a malonyl-[acp] in the intracellular. MNXR37315_i (EC 2.3.1.41), encoded by MetaCyc_GH7B_4201_MONOMER.
- a cis-delta15-C34:1-[acp] + a malonyl-[acp] ⇌ a cis-delta17-3-oxo-C36:1-[acp] + CO(2) + holo-[acyl-carrier protein] in the intracellular. MNXR64084_i (EC 2.3.1.41), no gene assigned.
- a 3-oxo-pimelyl-[acp] methyl ester + CO(2) + holo-[acyl-carrier protein] ⇌ a glutaryl-[acp] methyl ester + a malonyl-[acp] in the intracellular. MNXR37413_i (EC 2.3.1.41), no gene assigned.
- a 3-oxo-glutaryl-[acp] methyl ester + CoA + CO(2) ⇌ a malonyl-[acp] + malonyl-CoA methyl ester in the intracellular. MNXR62388_i (EC 2.3.1.180), no gene assigned.
- H(+) + a pimelyl-[acp] + L-alanine zwitterion ⇌ 8-amino-7-oxononanoic acid zwitterion + CO(2) + holo-[acyl-carrier protein] in the intracellular. MNXR37414_i (EC 2.3.1.47), encoded by MetaCyc_GH7B_1945_MONOMER.
- H(+) + pyruvate + a [pyruvate dehydrogenase E2 protein] N6-lipoyl-L-lysine ⇌ CO(2) + a [pyruvate dehydrogenase E2 protein] N6-S-acetyldihydrolipoyl-L-lysine in the intracellular. MNXR24112_i (EC 1.2.4.1), encoded by MetaCyc_GH7B_2846_MONOMER or MetaCyc_GH7B_1634_MONOMER or MetaCyc_GH7B_3064_MONOMER or MetaCyc_GH7B_3661_MONOMER.
- Thiamine diphosphate + a [pyruvate dehydrogenase E2 protein] N6-S-acetyldihydrolipoyl-L-lysine ⇌ a [pyruvate dehydrogenase E2 protein] N6-lipoyl-L-lysine + 2-Hydroxyethyl-ThPP in the intracellular. MNXR62612_i, encoded by MetaCyc_GH7B_2846_MONOMER or MetaCyc_GH7B_1634_MONOMER or MetaCyc_GH7B_3064_MONOMER or MetaCyc_GH7B_3661_MONOMER.
- pyruvate + 2-Hydroxyethyl-ThPP ⇌ H(+) + 2-acetyllactate + Thiamine diphosphate in the intracellular. 2-Acetolactate pyruvate-lyase (carboxylating) (EC 2.2.1.6), encoded by HTUR_RS03655 [Htur_0734] or ilvN [Htur_2768] or ilvB [Htur_2769] or HTUR_RS14210 [Htur_2877] or HTUR_RS21440 [Htur_4383] or HTUR_RS21825 [Htur_4459]. KEGG R03050, R04672.
- H(+) + a reduced hydrogenase 3 + CO(2) ⇌ an oxidized hydrogenase 3 + formate in the intracellular. MNXR22038_i, encoded by MetaCyc_GH7B_4811_MONOMER or MetaCyc_GH7B_4184_MONOMER or MetaCyc_GH7B_4225_MONOMER or MetaCyc_GH7B_704_MONOMER or MetaCyc_GH7B_1062_MONOMER.
- 2 H(+) + a reduced hydrogenase 3 ⇌ an oxidized hydrogenase 3 + H2 in the intracellular. MNXR62576_i, no gene assigned.
- methanophenazine + H2 ⇌ dihydromethanophenazine in the intracellular. hydrogen:2-(2,3-dihydropentaprenyloxy)phenazine oxidoreductase (EC 1.12.2.-, 1.12.98.3), encoded by MetaCyc_GH7B_2398_MONOMER. KEGG R09095.
- H2 ⇌ 2 H(+) + 2 e(-) in the intracellular. Reduced ferredoxin:dinitrogen oxidoreductase (ATP-hydrolysing) (EC 1.18.6.1), encoded by MetaCyc_GH7B_2398_MONOMER. KEGG R00067.
- thioredoxin ⇌ thioredoxin disulfide + 2 e(-) in the intracellular. MNXR64198_i, no gene assigned.
- H(+) + thioredoxin + trioxidosulfanidosulfate(1-) + O-acetyl-L-serine zwitterion ⇌ thioredoxin disulfide + acetate + L-cysteine zwitterion + HSO(3)(-) in the intracellular. O3-acetyl-L-serine:thiosulfate 2-amino-2-carboxyethyltransferase (reducing, L-cysteine-forming) (EC 2.5.1.47, 2.5.1.49, 4.2.99.8), encoded by cysK [Htur_0783] or HTUR_RS05010 [Htur_1013] or HTUR_RS08210 [Htur_1674] or HTUR_RS00325 [Htur_0066] or HTUR_RS03155 [Htur_0628]. KEGG R04859.
- citrate ⇌ acetate + oxaloacetate in the intracellular. citrate oxaloacetate-lyase (forming acetate from the pro-S carboxymethyl group of citrate) (EC 4.1.3.6), encoded by HTUR_RS05715 [Htur_1154] or citE [Htur_1590] or citZ [Htur_3036] or MetaCyc_GH7B_1180_MONOMER. KEGG R00362.
- H(+) + acetate + L-methionine zwitterion ⇌ methanethiol + O-acetyl-L-homoserine zwitterion in the intracellular. O-acetyl-L-homoserine:methanethiol 3-amino-3-carboxypropyltransferase (EC 2.5.1.49, 4.2.99.10), encoded by MetaCyc_GH7B_66_MONOMER or MetaCyc_GH7B_647_MONOMER. KEGG R00651.
- H(+) + phenylmercury acetate ⇌ Hg(2+) + benzene + acetate in the intracellular. MNXR20754_i (EC 4.99.1.2), encoded by MetaCyc_GH7B_137_MONOMER.
- 2 H(+) + acetate + L-selenocysteine zwitterion ⇌ H(+) + O-acetyl-L-serine zwitterion + hydrogen selenide in the intracellular. O3-Acetyl-L-serine acetate-lyase (adding hydrogen sulfide) (EC 2.5.1.47), encoded by MetaCyc_GH7B_803_MONOMER. KEGG R03601.
- citrate + a [citrate-lyase] (acetyl form) ⇌ a [citrate-lyase] (citryl form) + acetate in the intracellular. MNXR20229_i (EC 2.8.3.10), encoded by MetaCyc_GH7B_1180_MONOMER.
- oxaloacetate + a [citrate-lyase] (acetyl form) ⇌ a [citrate-lyase] (citryl form) in the intracellular. MNXR20228_i (EC 4.1.3.34), encoded by MetaCyc_GH7B_1180_MONOMER.